Drug metabolism - other enzymes in Clostridium botulinum CDC_1436
Subsystem of 1408283.5 (emmamglass/PATHGENN), a genome-scale metabolic model of Clostridium botulinum CDC_1436. It holds 9 reactions and 17 genes.
The model file names no subsystems; reactions are grouped by the subsystem or pathway that their identifiers have in BiGG, VMH, KEGG or MetaCyc, so a group may be only a fragment of its pathway.
Gene identifiers with a prefix, such as cbl:CLK_2990, appear to be sequence matches in KEGG and can belong to other species.

1. 6-Methylthiopurine 5'-Monophosphate Ribonucleotide:Diphosphate Phospho-D-Ribosyltransferase, EC 2.4.2.8
   PRPP + 6-Methylmercaptopurine <=> 6-Methylthioinosine-5'-monophosphate + PPi + H+  (cytosol)
   Genes: cbl:CLK_2990 or cbi:CLJ_B3346

2. 6-Thioinosine 5'-Monophosphate:Diphosphate Phospho-D-Ribosyltransferase, EC 2.4.2.8
   Mercaptopurine + PRPP <=> 6-Thioinosine 5'-monophosphate + PPi + H+  (cytosol)
   Genes: cbl:CLK_2990 or cbi:CLJ_B3346

3. 6-thioinosine 5'-monophosphate:NAD+ oxidoreductase, EC 1.1.1.205
   6-Thioinosine 5'-monophosphate + H2O + NAD <=> 6-Thioxanthine 5'-monophosphate + NADH + H+  (cytosol)
   Genes: mka:MK1600 or chry:CEY12_12460 or saf:SULAZ_0484 or nid:NPIRD3C_0486 or pth:PTH_0801 or cbi:CLJ_B3576

4. 6-Thioxanthine 5'-Monophosphate:L-Glutamine Amido-Ligase (Amp-Forming), EC 6.3.5.2
   H2O + ATP + L-Glutamine + 6-Thioxanthine 5'-monophosphate <=> 6-Thioguanosine monophosphate + PPi + AMP + L-Glutamate + 3 H+  (cytosol)
   Genes: lsz:JCM16776_0247 or cbi:CLJ_B3575

5. 6-Thioguanosine Monophosphate:Diphosphate Phospho-D-Ribosyltransferase, EC 2.4.2.8
   Thioguanine + PRPP <=> 6-Thioguanosine monophosphate + PPi + H+  (cytosol)
   Genes: cbl:CLK_2990 or cbi:CLJ_B3346

6. 5'-deoxy-5-fluorocytidine aminohydrolase, EC 3.5.4.5
   5'-Deoxy-5-fluorocytidine + H2O + H+ <=> Doxifluridine + NH3  (cytosol)
   Genes: cbi:CLJ_B3660 or cbi:CLJ_B0303 or cbo:CBO2947

7. ATP:5-fluorouridine 5'-phosphotransferase, EC 2.7.1.48
   5-Fluorouridine + ATP <=> 5-Fluorouridine monophosphate + ADP + H+  (cytosol)
   Genes: cbi:CLJ_B2784 or cbi:CLJ_B0243

8. ATP:5-fluorodeoxyuridine 5'-phosphotransferase, EC 2.7.1.21
   Floxuridine + ATP <=> 5-Fluorodeoxyuridine monophosphate + ADP + H+  (cytosol)
   Genes: cby:CLM_0179

9. 5,6-dihydro-5-fluorouracil amidohydrolase, EC 3.5.2.2
   5-Fluorodihydrouracil + H2O <=> 2-Fluoro-3-ureidopropionic acid + H+  (cytosol)
   Genes: cbi:CLJ_B3140

Genes: mka:MK1600, chry:CEY12_12460, saf:SULAZ_0484, nid:NPIRD3C_0486, pth:PTH_0801, cbi:CLJ_B3576, cbl:CLK_2990, cbi:CLJ_B3346, lsz:JCM16776_0247, cbi:CLJ_B3575, cbi:CLJ_B3660, cbi:CLJ_B0303, cbo:CBO2947, cbi:CLJ_B2784, cbi:CLJ_B0243, cby:CLM_0179, cbi:CLJ_B3140